One subsystem of 161899.3 (emmamglass/ProbioticsAndWomensHealth), a genome-scale metabolic model of Corynebacterium singulare: 7 reactions and 21 genes.
The model file names no subsystems; reactions are grouped by the subsystem or pathway that their identifiers have in BiGG, VMH, KEGG or MetaCyc, so a group may be only a fragment of its pathway.
The model names genes by KEGG entries, such as csx:CSING_00255. These are probably homologs, not this organism's own genes.

1. Triacylglycerol acylhydrolase, EC 3.1.1.3
   Triglyceride + H2O <-> 1,2-Diacyl-sn-glycerol + Fatty acid + H+  (cytosol)
   Genes: csx:CSING_00255 or csx:CSING_00300 or bfv:C628_08145

2. Acyl-Coa:1,2-Diacyl-Sn-Glycerol O-Acyltransferase, EC 2.3.1.20
   CoA + Triglyceride <-> Acyl-CoA + 1,2-Diacyl-sn-glycerol  (cytosol)
   Genes: gor:KTR9_0207 or csx:CSING_12345 or camg:CAMM_01810 or csx:CSING_10185 or csx:CSING_11245 or csx:CSING_03450 or gom:D7316_03457 or csx:CSING_01490

3. Diacylglycerol Acylhydrolase, EC 3.1.1.3, 3.1.1.79
   1,2-Diacyl-sn-glycerol + H2O <-> H+ + Glyceride + Carboxylic acid  (cytosol)
   Genes: csx:CSING_00255 or csx:CSING_00300 or bfv:C628_08145

4. ATP:1,2-diacylglycerol 3-phosphotransferase, EC 2.7.1.107
   ATP + 1,2-Diacyl-sn-glycerol <-> 1,2-diacyl-sn-glycerol 3-phosphate + ADP + H+  (cytosol)
   Genes: apr:Apre_0330 or jme:EEW87_002835 or bcn:Bcen_1660 or azz:DEW08_09995

5. D-Glyceraldehyde:Nad+ Oxidoreductase, EC 1.2.1.3
   H2O + NAD + D-Glyceraldehyde -> Glycerate + NADH + 2 H+  (cytosol)
   Genes: bme:BMEII0141 or sld:T261_0279

6. Sn-Glycerol-3-Phosphate Phosphohydrolase, EC 3.1.3.21
   Glycerol-3-phosphate + H2O -> Glycerol + Phosphate  (cytosol)
   Genes: csx:CSING_07325 or vpn:A21D_00453 or gpo:GPOL_c25970

7. ATP:glycerol 3-phosphotransferase, EC 2.7.1.30
   ATP + Glycerol <-> ADP + H+ + Glycerol-3-phosphate  (cytosol)
   Genes: csx:CSING_12475

Subsystem: Glycerolipid metabolism